universal_model (complicatedZ/CGP): Flavonoid, isoflavonoid, and polyphenol metabolism
Organism: an organism or community that the file does not name
48 reactions and 47 genes.

- S-Adenosyl-L-methionine + zymosterol <=> S-Adenosyl-L-homocysteine + H+ + Fecosterol in the cytosol. S-Adenosyl-L-methionine:zymosterol C-methyltransferase, encoded by HMPREF0015_RS03385 or WP_004637829.1.
- S-Adenosyl-L-methionine + Cycloartenol <=> S-Adenosyl-L-homocysteine + H+ + 24-Methylenecycloartanol in the cytosol. S-Adenosyl-L-methionine: Cycloartenol Methyltransferase, encoded by WP_004637829.1 or HMPREF0015_RS03385.
- S-Adenosyl-L-methionine + Protein N6,N6-dimethyl-L-lysine <=> S-Adenosyl-L-homocysteine + Protein N6,N6,N6-trimethyl-L-lysine in the cytosol. S-Adenosyl-L-methionine:cytochrome-c-L-lysine N6-methyltransferase, encoded by HMPREF0015_RS01270.
- S-Adenosyl-L-methionine + Calmodulin L-lysine <=> S-Adenosyl-L-homocysteine + H+ + Calmodulin N6-methyl-L-lysine in the cytosol. S-Adenosyl-L-methionine:calmodulin-L-lysine N6-methyltransferase, encoded by HMPREF0015_RS01270.
- S-Adenosyl-L-methionine + 16-Methoxy-2,3-dihydro-3-hydroxytabersonine <=> S-Adenosyl-L-homocysteine + H+ + Deacetoxyvindoline in the cytosol. S-adenosyl-L-methionine:16-methoxy-2,3-dihydro-3-hydroxytabersonine N-methyltransferase, encoded by HMPREF0015_RS03970 or WP_004637954.1.
- S-Adenosyl-L-methionine + Apigenin <=> S-Adenosyl-L-homocysteine + H+ + Acacetin in the cytosol. S-Adenosyl-L-methionine:5,7,4-trihydroxyflavone 4-O-methyltransferase, encoded by WP_042874342.1.
- S-Adenosyl-L-methionine + Bergaptol <=> S-Adenosyl-L-homocysteine + H+ + Bergapten in the cytosol. S-Adenosyl-L-methionine:bergaptol O-methyltransferase, encoded by WP_002286175.1.
- H2O + Deoxylimonate <=> H+ + Deoxylimononic acid D-ring-lactone in the cytosol. Deoxylimonate A-ring-lactonohydrolase, encoded by HMPREF0015_RS07900 or HMPREF0015_RS06895 or HMPREF0015_RS06375 or WP_004638892.1.
- Caffeoyl-CoA + Pelargonidin 3,5-di-beta-D-glucoside <=> CoA + H+ + Pelargonidin 3-glucoside 5-caffeoylglucoside in the cytosol. hydroxycinnamoyl-CoA:anthocyanidin 3,5-diglucoside 5-O-glucoside-6-O-hydroxycinnamoyltransferase, encoded by HMPREF0015_RS00630.
- Caffeoyl-CoA + Delphinidin 3,5-diglucoside <=> CoA + H+ + Delphinidin 3-glucoside 5-caffoyl-glucoside in the cytosol. hydroxycinnamoyl-CoA:anthocyanidin 3,5-diglucoside 5-O-glucoside-6-O-hydroxycinnamoyltransferase, encoded by HMPREF0015_RS00630.
- 4-coumaroyl-CoA(4-) + Pelargonidin 3,5-di-beta-D-glucoside <=> CoA + Pelargonidin 3-O-beta-D-glucoside 5-O-(6-coumaroyl-beta-D-glucoside) in the cytosol. hydroxycinnamoyl-CoA:anthocyanidin 3,5-diglucoside 5-O-glucoside-6-O-hydroxycinnamoyltransferase, encoded by HMPREF0015_RS00630.
- 4-coumaroyl-CoA(4-) + Delphinidin 3,5-diglucoside <=> CoA + Delphinidin 3-O-beta-D-glucoside 5-O-(6-coumaroyl-beta-D-glucoside) in the cytosol. hydroxycinnamoyl-CoA:anthocyanidin 3,5-diglucoside 5-O-glucoside-6-O-hydroxycinnamoyltransferase, encoded by HMPREF0015_RS00630.
- Caffeoyl-CoA + Cyanin <=> CoA + H+ + Cyanidin 3-glucoside 5-caffeoylglucoside in the cytosol. hydroxycinnamoyl-CoA:anthocyanidin 3,5-diglucoside 5-O-glucoside-6-O-hydroxycinnamoyltransferase, encoded by HMPREF0015_RS00630.
- 4-coumaroyl-CoA(4-) + Cyanin <=> CoA + Cyanidin 3-O-beta-D-glucoside 5-O-(6-coumaroyl-beta-D-glucoside) in the cytosol. hydroxycinnamoyl-CoA:anthocyanidin 3,5-diglucoside 5-O-glucoside-6-O-hydroxycinnamoyltransferase, encoded by HMPREF0015_RS00630.
- Kievitone hydrate <=> H2O + Kievitone in the cytosol. Kievitone-hydrate hydro-lyase, encoded by HMPREF0015_RS07215.
- anthranilate + Malonyl-CoA <=> CoA + N-Malonylanthranilate in the cytosol. Malonyl-CoA:anthranilate N-malonyltransferase, encoded by WP_004640056.1 or HMPREF0015_RS11500.
- NAD+ + (R)-Mandelate <=> H+ + NADH + Benzoylformate in the cytosol. (R)-mandelate:NAD+ 2-oxidoreductase, encoded by HMPREF0015_RS03235 or WP_004637799.1.
- O2 + Quercetin <=> carbon monoxide + 2-Protocatechoylphloroglucinolcarboxylate in the cytosol. quercetin:oxygen 2,3-oxidoreductase (decyclizing), encoded by WP_004641465.1 or WP_004637467.1.
- H2O + NAD+ + (R)-(+)-Citronellal <=> 2 H+ + NADH + Citronellate in the cytosol. (R)-(+)-Citronellal:NAD+ Oxidoreductase, encoded by HMPREF0015_RS03235 or WP_004637799.1.
- H2O + NAD+ + (S)-3,7-Dimethyloct-6-enal <=> 2 H+ + NADH + Citronellate in the cytosol. (S)-(-)-Citronellal:NAD+ Oxidoreductase, encoded by WP_004637799.1 or HMPREF0015_RS03235.
- NADP+ + Thiomorpholine 3-carboxylate <=> H+ + NADPH + 3,4-Dehydrothiomorpholine-3-carboxylate in the cytosol. thiomorpholine-3-carboxylate:NADP+ 5,6-oxidoreductase, encoded by HMPREF0015_RS15260 or WP_004640399.1 or WP_004641499.1.
- NAD+ + Thiomorpholine 3-carboxylate <=> H+ + NADH + 3,4-Dehydrothiomorpholine-3-carboxylate in the cytosol. thiomorpholine-3-carboxylate:NAD+ 5,6-oxidoreductase, encoded by WP_004640399.1 or WP_004641499.1 or HMPREF0015_RS15260.
- UDPglucose + 1,2-Diacyl-3-O-(alpha-D-glucopyranosyl)-sn-glycerol <=> H+ + UDP + 1,2-Diacyl-3-O-(alpha-D-glucopyranosyl(1->2)-O-alpha-D- glucopyranosyl)sn-glycerol in the cytosol. UDP-glucose:1,2-diacyl-3-O-(alpha-D-glucopyranosyl)-sn-glycerol (1->2) glucosyltransferase, encoded by WP_003829950.1.
- UDPglucose + Gibberellin 3 <=> H+ + UDP + Gibberellin 2-O-beta-D-glucoside in the cytosol. UDPglucose:gibberellin 2-O-beta-D-glucosyltransferase, encoded by WP_003828908.1.
- Violaxanthin <=> Neoxanthin in the cytosol. violaxanthin-neoxanthin isomerase (epoxide-opening), encoded by WP_003829541.1 or BBBR_RS08000 or WP_003829161.1 or BBBR_RS03760 or WP_003829007.1 or WP_003828062.1 or WP_003829307.1.
- 9-cis-Neoxanthin <=> 9-cis-Violaxanthin in the cytosol. violaxanthin-neoxanthin isomerase (epoxide-opening), encoded by WP_003828062.1 or WP_003829307.1 or WP_003829541.1 or BBBR_RS08000 or WP_003829161.1 or BBBR_RS03760 or WP_003829007.1.
- NADPH + gamma-Coniceine <=> NADP+ + Coniine in the cytosol. Gamma-Coniceine reductase, encoded by WP_002514082.1.
- NADP+ + 2-Hydroxydihydrodaidzein <=> H+ + NADPH + 2-Hydroxydaidzein in the cytosol. 2-hydroxy-2,3-dihydrodaidzein:NADP+ 2-oxidoreductase, encoded by WP_002513171.1.
- H+ + Orsellinate <=> CO2 + Orcinol in the cytosol. Orsellinate carboxy-lyase, encoded by YP_003614565.1.
- UDPglucose + cis-p-Coumarate <=> H+ + UDP + 4-O-beta-D-Glucosyl-cis-p-coumarate in the cytosol. UDPglucose:cis-p-coumarate beta-D-glucosyltransferase, encoded by EFDG_RS09550.
- H2O + 4-Methylumbelliferyl acetate <=> Acetate + H+ + Hymecromone in the cytosol. 4-Methylumbelliferyl-acetate acylhydrolase, encoded by WP_000801866.1 or ECOLC_RS16885.
- 2,7-Dihydroxy-4-methoxyisoflavanone <=> H2O + Formononetin in the cytosol. 2,7-dihydroxy-4-methoxyisoflavanone hydro-lyase, encoded by WP_002894164.1.
- 2-Hydroxy-2,3-dihydrogenistein <=> H2O + Genistein in the cytosol. 2-hydroxy-2,3-dihydrogenistein hydro-lyase (genistein-forming), encoded by WP_002894164.1.
- O2 + 4-Methylcatechol <=> 2 H+ + 3-Methyl-cis,cis-muconate in the cytosol. 4-Methylcatechol:oxygen 1,2-oxidoreductase(decyclizing), encoded by WP_021440206.1 or K685_RS0125995.
- UDPglucose + trans-Cinnamate <=> UDP + trans-Cinnamoyl beta-D-glucoside in the cytosol. UDPglucose:trans-cinnamate beta-D-glucosyltransferase, encoded by WP_004186366.1.
- 2,7,4-Trihydroxyisoflavanone <=> H2O + Daidzein in the cytosol. 2,7,4-trihydroxyisoflavanone hydro-lyase (daidzein-forming), encoded by WP_002894164.1.
- H+ + NADH + O2 + 2-Quinolinol => NAD+ + 2,5,6-Trihydroxy-5,6-dihydroquinoline in the cytosol. quinolin-2-ol, NADH:oxygen oxidoreductase (5,6-hydroxylating), encoded by WP_003726662.1.
- 2 H+ + 3 Malonyl-CoA + Cinnamoyl-CoA <=> 4 CO2 + 4 CoA + Pinosylvin in the cytosol. Malonyl-CoA:cinnamoyl-CoA malonyltransferase (cyclizing), encoded by DW52_RS0126680.
- H+ + NADPH + O2 + 7,4-Dihydroxyflavanone => H2O + NADP+ + Licodione in the cytosol. liquiritigenin,NADPH:oxygen oxidoreductase (licodione-forming), encoded by WP_019660377.1 or G370_RS0109445.
- Quinate + Feruloyl-CoA <=> CoA + H+ + O-Feruloylquinate in the cytosol. Feruloyl-CoA:quinate O-(hydroxycinnamoyl)transferase, encoded by G370_RS0119750.
- H+ + NADH + O2 + 3,7-Dimethylxanthine => formaldehyde + H2O + NAD+ + 7-Methylxanthine in the cytosol. theobromine:oxygen oxidoreductase (N3-demethylating), encoded by WP_004693259.1.
- H+ + NADH + O2 + 3,7-Dimethylxanthine => formaldehyde + H2O + NAD+ + 3-Methylxanthine in the cytosol. Theobromine Reductase: NADH, encoded by WP_004693259.1.
- H+ + NADPH + O2 + 3,7-Dimethylxanthine => formaldehyde + H2O + NADP+ + 7-Methylxanthine in the cytosol. theobromine:oxygen oxidoreductase (N3-demethylating), encoded by WP_004693259.1.
- H+ + NADPH + O2 + 3,7-Dimethylxanthine => formaldehyde + H2O + NADP+ + 3-Methylxanthine in the cytosol. Theobromine Reductase: NADPH, encoded by WP_004693259.1.
- H+ + NADPH + O2 + 1,3-Dimethylxanthine => formaldehyde + H2O + NADP+ + 3-Methylxanthine in the cytosol. theophylline:oxygen oxidoreductase (N1-demethylating), encoded by WP_004693259.1.
- H+ + NADH + O2 + 1,3-Dimethylxanthine => formaldehyde + H2O + NAD+ + 3-Methylxanthine in the cytosol. theophylline:oxygen oxidoreductase (N1-demethylating), encoded by WP_004693259.1.
- H+ + NADH + O2 + 1,3-Dimethylxanthine => formaldehyde + H2O + NAD+ + 1-Methylxanthine in the cytosol. theophylline:oxygen oxidoreductase (N3-demethylating), encoded by WP_004693259.1.
- H+ + NADPH + O2 + 1,3-Dimethylxanthine => formaldehyde + H2O + NADP+ + 1-Methylxanthine in the cytosol. theophylline:oxygen oxidoreductase (N3-demethylating), encoded by WP_004693259.1.